# Glyoxylate and dicarboxylate metabolism - Rhizobium sp. SL42
KEGG pathway rhiu00630
Organism: Rhizobium sp. SL42 (Prokaryotes > Bacteria > Alphaproteobacteria > Rhizobium)
Derived from the reference map by orthology, which does not show that the pathway is active here.
Only part of this genome's gene assignments is listed here.
Class: Metabolism > Carbohydrate metabolism

[Reactions]
(R)-Methylmalonyl-CoA <=> Succinyl-CoA (R00833, EC 5.4.99.2). Catalysed by methylmalonyl-CoA mutase: scpA (IM739_18415).
Glycine => Ammonia. Glycine + Tetrahydrofolate + NAD+ <=> 5,10-Methylenetetrahydrofolate + Ammonia + CO2 + NADH + H+ (R01221, EC 1.4.1.27). Catalysed by glycine cleavage system T protein (aminomethyltransferase): gcvT (IM739_13535).
Isocitrate => Glyoxylate. Isocitrate <=> Succinate + Glyoxylate (R00479, EC 4.1.3.1). Catalysed by isocitrate/methylisocitrate lyase: aceA (IM739_06570).
N-Formylderivatives => Formate. 10-Formyltetrahydrofolate + H2O <=> Formate + Tetrahydrofolate (R00944, EC 3.5.1.10). Catalysed by formyltetrahydrofolate deformylase: purU (IM739_00120), purU (IM739_21705), purU (IM739_23045).
